Klebsiella_oxytoca_Metacyc (JunGeng/Microbiota-D3): oleate beta-oxidation
Organism: Klebsiella oxytoca
3 reactions and 3 genes.

reaction | equation | compartment | EC | gene rule | PMID
enoyl-CoA hydratase | (2E,5Z)-tetradecenoyl-CoA + H2O → (S)-3-hydroxy-(5Z)-tetradecenoyl-CoA | system | 4.2.1.17 | WP_042945760.1 or WP_047722749.1 | -
Delta3-cis-Delta2-trans-enoyl-CoA isomerase;Delta3,Delta2-enoyl-CoA isomerase | (2E,5Z)-tetradecenoyl-CoA ⇌ (3E,5Z)-tetradeca-3,5-dienoyl-CoA | system | 5.3.3.8 | WP_047722749.1 | -
acyl-CoA thioesterase | (3E,5Z)-tetradeca-3,5-dienoyl-CoA + H2O → CoA + (3E,5Z)-tetradecadienoate + H+ | system | - | WP_032748261.1 | -

Genes: WP_042945760.1, WP_047722749.1, WP_032748261.1